FuH2_transposed_filled_constrained (YahyaFarooqi/AntiGEM): genome-scale metabolic model of Bacillus subtilis subsp. subtilis str. 168
File FuH2_transposed_filled_constrained.xml in the GitHub repository YahyaFarooqi/AntiGEM.

The model has 348 reactions, 350 metabolites and 348 genes. Metabolites by compartment: cytosol 334, extracellular space 16.
The model file names no subsystems; reactions are grouped by the subsystem or pathway that their identifiers have in BiGG, VMH, KEGG or MetaCyc, so a group may be only a fragment of its pathway.

Subsystems (reactions, genes):
- Lipids: 28, 21
- Cofactor and Prosthetic Group Biosynthesis: 25, 25
- Nucleotide Salvage Pathway: 23, 18
- Membrane Lipid Metabolism: 17, 10
- Purine and Pyrimidine Biosynthesis: 17, 16
- Cell Envelope Biosynthesis: 17, 18
- Exchange and demand reactions: 16, 0
- Valine, leucine, and isoleucine metabolism: 15, 14
- Tyrosine, Tryptophan, and Phenylalanine Metabolism: 12, 13
- Amino acids and related molecules: 11, 11
- Arginine and proline metabolism: 10, 15
- Threonine and Lysine Metabolism: 9, 11
- Cell wall: 9, 13
- Glycolysis / Gluconeogenesis: 8, 9
- Folate Metabolism: 8, 10
- Citric Acid Cycle: 8, 14
- Methionine Metabolism: 8, 7
- Transport: 8, 15
- Alternate Carbon Metabolism: 8, 10
- Transport, extracellular: 7, 3
- Pentose phosphate pathway: 7, 5
- Fatty acid synthesis: 7, 9
- Histidine metabolism: 6, 6
- Fatty Acid Degradation: 5, 9
- Alanine and Aspartate Metabolism: 4, 6
- Glycine and Serine Metabolism: 4, 4
- Membrane bioenergetics: 3, 10
- Anaplerotic Reactions: 3, 3
- Nucleotides and nucleic acids: 3, 5
- Valine, leucine and isoleucine degradation: 3, 4
- Pyruvate metabolism: 2, 2
- Coenzymes and prosthetic groups: 2, 2
- Biomass and maintenance functions: 2, 0
- Glycerolipid metabolism: 2, 5
- Oxidative Phosphorylation: 2, 12
- Nucleotide Metabolism: 2, 2
- Terpenoid backbone biosynthesis: 2, 0
- Teichoic acid biosynthesis: 2, 3
- Glyoxylate and dicarboxylate metabolism: 2, 4
- Ubiquinone and other terpenoid-quinone biosynthesis: 1, 1
- Methane metabolism: 1, 4
- Carbohydrate Metabolism: 1, 1
- Sulfur metabolism: 1, 1
- Alternate Carbon, Butanediol Metabolism: 1, 7
- Purine metabolism (De novo): 1, 2
- Amino Acid Metabolism: 1, 1
- ROS Detoxification: 1, 3
- Cholesterol metabolism: 1, 0
- Purine metabolism: 1, 1
- Folate biosynthesis: 1, 1
- Butanoate metabolism: 1, 0
- Glycerophospholipid metabolism: 1, 1
- Glutamate metabolism: 1, 1
- Glyoxylate Metabolism: 1, 1
- Pyrimidine metabolism: 1, 1
- Nucleotides: 1, 1
- Carbohydrates and related molecules: 1, 3
- Photorespiration/Glyoxylate Degredation: 1, 2
- Phosphate and sulfur: 1, 2
- Aminosugars metabolism: 1, 2

Biomass reaction B subtilis biomass  demand: 0.000367 10-Formyltetrahydrofolate + 0.266902 L-Alanine + 0.00467 AMP + 0.193021 L-Arginine + 0.147987 L-Asparagine + 0.148014 L-Aspartate + 105.053 ATP + 0.003205 Calcium + 5e-06 Cardiolipin B subtilis + 0.000251 CDP + 0.001042 CMP + 0.038902 CTP + 0.05699 L-Cysteine + 0.00011 Diglucosyl 1 2 diacylglycerol + 0.022982 DATP + 0.01738 DCTP + 0.017398 DGTP + 0.022899 DTTP + 0.00345 Iron (Fe3+) + 0.00018 GDP + 0.260335 L-Glutamine + 0.260378 L-Glutamate + 0.408288 Glycine + 0.000503 GMP + 0.003624 Glycerol teichoic acid n45 unlinked unsubstituted + 0.002347 Glycerol teichoic acid n45 unlinked D ala substituted + 0.001819 Glycerol teichoic acid n45 unlinked glucose substituted + 0.062667 GTP + 105 H2O + 0.081739 L-Histidine + 0.269905 L-Isoleucine + 0.706312 Potassium + 0.346445 L-Leucine + 7e-06 Lipoteichoic acid n24 linked glucose substituted + 6e-06 Lipoteichoic acid n24 linked N acetyl D glucosamine + 1.8e-05 Lipoteichoic acid n24 linked D alanine substituted + 1.5e-05 Lipoteichoic acid n24 linked unsubstituted + 0.323093 L-Lysine + 2.2e-05 Lysylphophatidylglycerol + 8.6e-05 Monoglucosyl 1 2 diacylglycerol + 0.113326 L-Methionine + 0.101714 Magnesium + 0.000266 Menaquinol 7 + 0.016164 Nicotinamide adenine dinucleotide + 0.000934 Nicotinamide adenine dinucleotide phosphate + 0.000216 Nicotinamide adenine dinucleotide phosphate - reduced + 0.101817 Peptidoglycan subunit of Bacillus subtilis + 0.000176 Phosphatidylglycerol B subtils + 0.175939 L-Phenylalanine + 0.000918 Diphosphate + 0.160642 L-Proline + 0.00056 Phosphatidylethanolamine B subtilis + 0.216213 L-Serine + 6.6e-05 Triglucosyl 1 2 diacylglycerol + 0.003112 Minor teichoic acid acetylgalactosamine glucose phosphate n30 + 0.186317 L-Threonine + 0.054336 L-Tryptophan + 0.110824 L-Tyrosine + 0.041501 UTP + 0.306734 L-Valine => 104.997 ADP + 105 H+ + 104.986 Phosphate